Reactions with no subsystem in Halorhabdus utahensis (strain DSM 12940 / JCM 11049 / AX-2) (part 2 of 3)
Subsystem of Path2Models BMID000000140902, a genome-scale metabolic model of Halorhabdus utahensis (strain DSM 12940 / JCM 11049 / AX-2). It holds 353 reactions and 338 genes.

reaction | equation | compartment | EC | gene rule | PMID
MNXR63394_i | diphosphate(3-) + diprenylphlorisobutyrophenone ⇌ 4-prenylphlorisobutyrophenone + Dimethylallyl diphosphate | intracellular | 2.5.1.- | MetaCyc_GH3V_2414_MONOMER | -
MNXR20824_i | H2O + GTP ⇌ H(+) + diphosphate(3-) + 7,8-dihydro-D-neopterin 2',3'-cyclic phosphate(1-) + formate | intracellular | 3.5.4.n2 | MetaCyc_GH3V_2297_MONOMER | -
MNXR22084_i | H2O + 7,8-dihydro-D-neopterin 2',3'-cyclic phosphate(1-) ⇌ H(+) + 7,8-dihydroneopterin 2'-phosphate | intracellular | - | - | -
MNXR22085_i | phosphate + 7,8-dihydroneopterin ⇌ 7,8-dihydroneopterin 2'-phosphate + H2O | intracellular | 3.6.1.- | - | -
MNXR1579_i | H2O + 7,8-dihydro-D-neopterin 2',3'-cyclic phosphate(1-) ⇌ H(+) + 7,8-dihydroneopterin 3'-phosphate(2-) | intracellular | - | - | -
GTP 7,8-8,9-dihydrolase | H2O + GTP ⇌ H(+) + formate + 7,8-dihydroneopterin 3'-triphosphate(4-) | intracellular | 3.5.4.16 | MetaCyc_GH3V_2297_MONOMER | -
glycinamide ribonucleotide transformylase | H(+) + N(2)-formyl-N(1)-(5-phospho-D-ribosyl)glycinamide(2-) + ADP + phosphate ⇌ ATP + formate + N(1)-(5-phospho-D-ribosyl)glycinamide(1-) | intracellular | 2.1.2.- | MetaCyc_GH3V_607_MONOMER | -
MNXR22260_i | formate + 4-amino-5-aminomethyl-2-methylpyrimidine ⇌ formylaminopyrimidine + H2O | intracellular | 3.5.1.- | - | -
MNXR21397_i | H(+) + diphosphate(3-) + N-acetylmuramoyl-L-alanyl-D-isoglutaminyl-N-(β-D-asparaginyl)-L-lysyl-D-alanyl-D-alanine-diphosphoundecaprenyl-N-acetylglucosamine + AMP ⇌ N-acetylmuramoyl-L-alanyl-D-isoglutaminyl-N-(β-D-asparatyl)-L-lysyl-D-alanyl-D-alanine-diphosphoundecaprenyl-N-acetylglucosamine + NH4(+) + ATP | intracellular | 6.3.1.- | MetaCyc_GH3V_742_MONOMER | -
MNXR37090_i | ADP + phosphate + diphthamide in eEF-2 ⇌ diphthine in eEF-2 + NH4(+) + ATP | intracellular | 6.3.1.14 | - | -
MNXR21425_i | H(+) + diphthine in eEF-2 + S-adenosyl-L-homocysteine ⇌ S-adenosyl-L-methionine + 2-[3-carboxy-3-(dimethylammonio)propyl]-L-histidine in eEF-2 | intracellular | 2.1.1.98 | MetaCyc_GH3V_246_MONOMER | -
MNXR21426_i | H(+) + S-adenosyl-L-homocysteine + 2-[3-carboxy-3-(dimethylammonio)propyl]-L-histidine in eEF-2 ⇌ S-adenosyl-L-methionine + 2-[3-carboxy-3-(methylammonio)propyl]-L-histidine in eEF-2 | intracellular | 2.1.1.98 | MetaCyc_GH3V_246_MONOMER | -
MNXR37393_i | H(+) + S-adenosyl-L-homocysteine + 2-[3-carboxy-3-(methylammonio)propyl]-L-histidine in eEF-2 ⇌ S-adenosyl-L-methionine + 2-(3-carboxy-3-aminopropyl)-L-histidine in eEF-2 | intracellular | 2.1.1.98 | MetaCyc_GH3V_246_MONOMER | -
MNXR49457_i | H(+) + 5'-S-methyl-5'-thioadenosine + 2-(3-carboxy-3-aminopropyl)-L-histidine in eEF-2 ⇌ S-adenosyl-L-methionine + an L-histidine in eEF-2 | intracellular | - | MetaCyc_GH3V_2848_MONOMER | -
MNXR9218_i | 2 H(+) + S-adenosyl-L-homocysteine + cobalt-precorrin-6A ⇌ S-adenosyl-L-methionine + cobalt-precorrin-5B | intracellular | 2.1.1.195 | - | -
MNXR9226_i | H2O + cobalt-precorrin-5A ⇌ H(+) + cobalt-precorrin-5B + acetaldehyde | intracellular | 3.7.1.12 | - | -
MNXR1047_i | 2 H2O + acetaldehyde ⇌ hydrogen peroxide + ethanol | intracellular | 1.11.1.6 | MetaCyc_GH3V_2804_MONOMER | -
MNXR37817_i | S-adenosyl-L-homocysteine + cobalt-precorrin-5A ⇌ S-adenosyl-L-methionine + cobalt-precorrin-4 | intracellular | 2.1.1.133 | MetaCyc_GH3V_1788_MONOMER | -
MNXR37816_i | H(+) + S-adenosyl-L-methionine + cobalt-precorrin-3 ⇌ S-adenosyl-L-homocysteine + cobalt-precorrin-4 | intracellular | 2.1.1.131 | - | -
MNXR37815_i | H(+) + S-adenosyl-L-homocysteine + cobalt-precorrin-3 ⇌ S-adenosyl-L-methionine + cobalt-precorrin-2 | intracellular | 2.1.1.151 | - | -
MNXR20781_i | S-adenosyl-L-methionine + an inactive ribonucleoside triphosphate reductase ⇌ an active ribonucleoside triphosphate reductase + 5'-deoxyadenosine + L-methionine zwitterion | intracellular | 1.97.1.- | MetaCyc_GH3V_1620_MONOMER | -
MNXR61744_i | H2O + a protein with N-terminal methionine ⇌ L-methionine zwitterion + a peptide | intracellular | 3.4.11.18 | MetaCyc_GH3V_71_MONOMER | -
MNXR61474_i | thioredoxin + a protein-L-methionine-(R)-S-oxide ⇌ thioredoxin disulfide + H2O + L-methionine zwitterion | intracellular | 1.8.4.12 | MetaCyc_GH3V_2689_MONOMER | -
L-methionine:thioredoxin-disulfide S-oxidoreductase [L-methionine (R)-S-oxide-forming] | thioredoxin + L-methionine (R)-S-oxide zwitterion ⇌ thioredoxin disulfide + H2O + L-methionine zwitterion | intracellular | 1.8.4.14 | MetaCyc_GH3V_2689_MONOMER | -
MNXR63596_i | thioredoxin + a protein-L-methionine-(S)-S-oxide ⇌ thioredoxin disulfide + H2O + L-methionine zwitterion | intracellular | 1.8.4.11 | MetaCyc_GH3V_2110_MONOMER | -
MNXR64198_i | thioredoxin ⇌ thioredoxin disulfide + 2 e(-) | intracellular | - | - | -
2'-Deoxyribonucleoside diphosphate:oxidized-thioredoxin 2'-oxidoreductase | thioredoxin + ribonucleoside diphosphate ⇌ thioredoxin disulfide + H2O + 2'-deoxyribonucleoside diphosphate | intracellular | 1.17.4.1 | MetaCyc_GH3V_1306_MONOMER or MetaCyc_GH3V_2377_MONOMER or MetaCyc_GH3V_2378_MONOMER | -
MNXR61809_i | H2O + a O-sialoglycoprotein ⇌ a peptide | intracellular | 3.4.24.57 | MetaCyc_GH3V_1988_MONOMER | -
MNXR62447_i | a peptide + a protein c-terminal S-farnesyl-L-cysteine ⇌ a protein S-farnesyl-L-cysteine | intracellular | 3.4.24.84 | MetaCyc_GH3V_1368_MONOMER | -
MNXR61741_i | H2O + protein polypeptide chain ⇌ an L-amino acid + a peptide | intracellular | 3.4.11.-, 3.4.11.13, 3.4.11.22, 3.4.11.23 | MetaCyc_GH3V_2603_MONOMER | -
MNXR61739_i | H2O + a peptide ⇌ an L-amino acid + a peptide | intracellular | 3.4.11.1, 3.4.11.14, 3.4.11.16, 3.4.11.9, 3.4.16.5, 3.4.17.1, 3.4.17.18, 3.4.17.19 | MetaCyc_GH3V_154_MONOMER or MetaCyc_GH3V_2603_MONOMER | -
MNXR61958_i | 5-L-glutamyl amino acid + a peptide ⇌ a (5-L-glutamyl)-L-peptide + an L-amino acid | intracellular | 2.3.2.2 | MetaCyc_GH3V_1926_MONOMER | -
MNXR61742_i | protein polypeptide chain ⇌ a peptide | intracellular | 3.4.11.15, 3.4.11.20, 3.4.11.21, 3.4.11.3, 3.4.11.6, 3.4.18.1, 3.4.21.-, 3.4.21.1, 3.4.21.10, 3.4.21.100, 3.4.21.102, 3.4.21.103, 3.4.21.106, 3.4.21.107, 3.4.21.108, 3.4.21.109, 3.4.21.112, 3.4.21.117, 3.4.21.118, 3.4.21.12, 3.4.21.19, 3.4.21.2, 3.4.21.20, 3.4.21.25, 3.4.21.26, 3.4.21.3, 3.4.21.34, 3.4.21.35, 3.4.21.36, 3.4.21.37, 3.4.21.39, 3.4.21.4, 3.4.21.48, 3.4.21.49, 3.4.21.50, 3.4.21.53, 3.4.21.57, 3.4.21.59, 3.4.21.61, 3.4.21.62, 3.4.21.63, 3.4.21.64, 3.4.21.65, 3.4.21.66, 3.4.21.67, 3.4.21.70, 3.4.21.71, 3.4.21.76, 3.4.21.78, 3.4.21.79, 3.4.21.80, 3.4.21.81, 3.4.21.82, 3.4.21.90, 3.4.21.91, 3.4.21.92, 3.4.21.93, 3.4.21.94, 3.4.21.96, 3.4.21.97, 3.4.21.99, 3.4.22.1, 3.4.22.10, 3.4.22.15, 3.4.22.16, 3.4.22.2, 3.4.22.25, 3.4.22.27, 3.4.22.3, 3.4.22.30, 3.4.22.31, 3.4.22.32, 3.4.22.33, 3.4.22.34, 3.4.22.35, 3.4.22.37, 3.4.22.38, 3.4.22.39, 3.4.22.41, 3.4.22.42, 3.4.22.43, 3.4.22.44, 3.4.22.46, 3.4.22.47, 3.4.22.48, 3.4.22.50, 3.4.22.51, 3.4.22.52, 3.4.22.6, 3.4.22.67, 3.4.22.7, 3.4.22.8, 3.4.23.1, 3.4.23.12, 3.4.23.16, 3.4.23.18, 3.4.23.19, 3.4.23.2, 3.4.23.20, 3.4.23.21, 3.4.23.22, 3.4.23.23, 3.4.23.24, 3.4.23.25, 3.4.23.26, 3.4.23.28, 3.4.23.29, 3.4.23.3, 3.4.23.30, 3.4.23.31, 3.4.23.32, 3.4.23.34, 3.4.23.40, 3.4.23.41, 3.4.23.42, 3.4.23.44, 3.4.23.47, 3.4.23.49, 3.4.23.5, 3.4.24.1, 3.4.24.11, 3.4.24.12, 3.4.24.15, 3.4.24.17, 3.4.24.18, 3.4.24.20, 3.4.24.21, 3.4.24.22, 3.4.24.23, 3.4.24.24, 3.4.24.25, 3.4.24.26, 3.4.24.27, 3.4.24.28, 3.4.24.29, 3.4.24.30, 3.4.24.31, 3.4.24.33, 3.4.24.34, 3.4.24.35, 3.4.24.36, 3.4.24.37, 3.4.24.38, 3.4.24.39, 3.4.24.40, 3.4.24.41, 3.4.24.42, 3.4.24.43, 3.4.24.44, 3.4.24.45, 3.4.24.46, 3.4.24.47, 3.4.24.48, 3.4.24.49, 3.4.24.50, 3.4.24.51, 3.4.24.52, 3.4.24.53, 3.4.24.54, 3.4.24.6, 3.4.24.60, 3.4.24.61, 3.4.24.62, 3.4.24.63, 3.4.24.65, 3.4.24.66, 3.4.24.67, 3.4.24.69, 3.4.24.72, 3.4.24.73, 3.4.24.74, 3.4.24.78, 3.4.24.81, 3.4.24.83, 3.4.24.85, 3.4.25.1, 5.3.4.1 | MetaCyc_GH3V_2948_MONOMER or MetaCyc_GH3V_2709_MONOMER or MetaCyc_GH3V_2710_MONOMER or MetaCyc_GH3V_2851_MONOMER | -
MNXR62590_i | H(+) + N2-dimethylguanine10 in tRNA + S-adenosyl-L-homocysteine ⇌ S-adenosyl-L-methionine + an N2-methylguanine10 in tRNA | intracellular | - | MetaCyc_GH3V_1549_MONOMER | -
MNXR57538_i | H(+) + S-adenosyl-L-homocysteine + an N2-methylguanine10 in tRNA ⇌ S-adenosyl-L-methionine + a guanine10 in tRNA | intracellular | 2.1.1.214 | - | -
MNXR57535_i | 2 H(+) + N2-dimethylguanine10 in tRNA + 2 S-adenosyl-L-homocysteine ⇌ 2 S-adenosyl-L-methionine + a guanine10 in tRNA | intracellular | 2.1.1.213 | MetaCyc_GH3V_1549_MONOMER | -
S-adenosyl-L-methionine:tRNA 5-methylaminomethyl-2-thiouridine methyltransferase | H(+) + S-adenosyl-L-homocysteine + tRNA containing 5-methylaminomethyl-2-thiouridylate ⇌ S-adenosyl-L-methionine + a tRNA containing 5-aminomethyl-2-thiouridine | intracellular | 2.1.1.61 | MetaCyc_GH3V_1041_MONOMER | -
MNXR49698_i | S-adenosyl-L-homocysteine + a methylated methyl acceptor ⇌ S-adenosyl-L-methionine + a demethylated methyl acceptor | intracellular | 2.1.1.- | - | -
MNXR19361_i | H(+) + S-adenosyl-L-homocysteine + a protein L-β-isoaspartate α-methyl ester ⇌ S-adenosyl-L-methionine + a [protein]-L-β-isoaspartate | intracellular | 2.1.1.77 | MetaCyc_GH3V_2605_MONOMER or MetaCyc_GH3V_2606_MONOMER | -
pyridoxal 5'-phosphate synthase (glutamine hydrolyzing) | H(+) + pyridoxal 5'-phosphate + 4 H2O + phosphate ⇌ NH4(+) + D-glyceraldehyde 3-phosphate + D-ribose 5-phosphate | intracellular | 4.3.3.6 | MetaCyc_GH3V_56_MONOMER | -
pyridoxal 5'-phosphate synthase (glutamine hydrolyzing) | H(+) + pyridoxal 5'-phosphate + 3 H2O + L-glutamate + phosphate ⇌ L-glutamine zwitterion + D-glyceraldehyde 3-phosphate + D-ribose 5-phosphate | intracellular | 4.3.3.6 | MetaCyc_GH3V_56_MONOMER | -
MNXR63001_i | L-glutamate + N-acetylglutaminylglutamine amide ⇌ L-glutamine zwitterion + N-acetylglutaminylglutamine | intracellular | - | MetaCyc_GH3V_1429_MONOMER | -
MNXR61902_i | H2O + a [protein]-L-glutamine ⇌ NH4(+) + peptidyl-glutamate | intracellular | 3.5.1.44 | MetaCyc_GH3V_968_MONOMER | -
MNXR20390_i | a [glycine-cleavage complex H protein] N6-aminomethyldihydrolipoyl-L-lysine + (6S)-5,6,7,8-tetrahydrofolate ⇌ a [glycine-cleavage complex H protein] N6-dihydrolipoyl-L-lysine + NH4(+) + (6R)-5,10-methylenetetrahydrofolate | intracellular | 2.1.2.10 | - | -
MNXR23378_i | H(+) + NADH(2-) + a [glycine-cleavage complex H protein] N6-lipoyl-L-lysine ⇌ a [glycine-cleavage complex H protein] N6-dihydrolipoyl-L-lysine + NAD(+) | intracellular | 1.8.1.4 | MetaCyc_GH3V_855_MONOMER or MetaCyc_GH3V_1834_MONOMER | -
MNXR61443_i | H(+) + NADH(2-) + 2-methylacetoacetyl-CoA(4-) ⇌ 2-methyl-3-hydroxybutyryl-CoA + NAD(+) | intracellular | 1.1.1.178 | MetaCyc_GH3V_3030_MONOMER | -
MNXR64201_i | H2O + 2-methylbut-2-enoyl-CoA ⇌ 2-methyl-3-hydroxybutyryl-CoA | intracellular | 4.2.1.17 | MetaCyc_GH3V_298_MONOMER or MetaCyc_GH3V_2929_MONOMER | -
MNXR61938_i | DNA + NAD(+) + (deoxynucleotides)(m) ⇌ AMP + beta-nicotinamide D-ribonucleotide + (deoxynucleotides)(m) | intracellular | 6.5.1.2 | MetaCyc_GH3V_2674_MONOMER | -
MNXR22917_i | H(+) + NADH(2-) + a [2-oxoglutarate dehydrogenase E2 protein] N6-lipoyl-L-lysine ⇌ a [2-oxoglutarate dehydrogenase E2 protein] N6-dihydrolipoyl-L-lysine + NAD(+) | intracellular | 1.8.1.4 | MetaCyc_GH3V_855_MONOMER or MetaCyc_GH3V_1834_MONOMER | -
MNXR22918_i | H(+) + NADH(2-) + an [apo BCAA dehydrogenase E2 protein] N6-lipoyl-L-lysine ⇌ an [apo BCAA dehydrogenase E2 protein] N6-dihydrolipoyl-L-lysine + NAD(+) | intracellular | 1.8.1.4 | MetaCyc_GH3V_855_MONOMER or MetaCyc_GH3V_1834_MONOMER | -
MNXR37192_i | 2-methylbutanoyl-CoA + an [apo BCAA dehydrogenase E2 protein] N6-dihydrolipoyl-L-lysine ⇌ [lipoamide acyltransferase] N6-S-[2-methylbutanoyl]dihydrolipoyl-L-lysine + CoA | intracellular | 2.3.1.168 | - | -
MNXR20554_i | (S)-3-methyl-2-oxovalerate + an [apo BCAA dehydrogenase E2 protein] N6-lipoyl-L-lysine ⇌ [lipoamide acyltransferase] N6-S-[2-methylbutanoyl]dihydrolipoyl-L-lysine + CO(2) | intracellular | 1.2.4.4 | - | -
MNXR55224_i | H(+) + 1,4-dihydroxy-2-naphthoate + all-trans-Octaprenyl diphosphate ⇌ diphosphate(3-) + CO(2) + 2-demethylmenaquinol-8 | intracellular | 2.5.1.74 | MetaCyc_GH3V_399_MONOMER | -
MNXR24112_i | H(+) + pyruvate + a [pyruvate dehydrogenase E2 protein] N6-lipoyl-L-lysine ⇌ CO(2) + a [pyruvate dehydrogenase E2 protein] N6-S-acetyldihydrolipoyl-L-lysine | intracellular | 1.2.4.1 | - | -
MNXR62612_i | Thiamine diphosphate + a [pyruvate dehydrogenase E2 protein] N6-S-acetyldihydrolipoyl-L-lysine ⇌ a [pyruvate dehydrogenase E2 protein] N6-lipoyl-L-lysine + 2-Hydroxyethyl-ThPP | intracellular | - | - | -
2-Acetolactate pyruvate-lyase (carboxylating) | pyruvate + 2-Hydroxyethyl-ThPP ⇌ H(+) + 2-acetyllactate + Thiamine diphosphate | intracellular | 2.2.1.6 | ilvB or ilvN | -
MNXR61462_i | 2 H(+) + 2 ferrocytochrome b-561 + CO(2) ⇌ 2 ferricytochrome b-561 + H2O + carbon monoxide | intracellular | 1.2.2.4 | MetaCyc_GH3V_1246_MONOMER | -
MNXR61853_i | CoA + a [methyl-Co(III) corrinoid Fe-S protein] + carbon monoxide ⇌ acetyl-CoA(4-) + a [Co(I) corrinoid Fe-S protein] | intracellular | 2.3.1.169 | - | -
MNXR20546_i | 5-methyltetrahydrofolate(2-) + a [Co(I) corrinoid Fe-S protein] ⇌ (6S)-5,6,7,8-tetrahydrofolate + a [methyl-Co(III) corrinoid Fe-S protein] | intracellular | 2.1.1.258 | - | -
MNXR61978_i | acetyl-CoA(4-) + MNXM94345_i ⇌ an acetylated histone + CoA | intracellular | 2.3.1.48 | MetaCyc_GH3V_2981_MONOMER | -
MNXR61480_i | CO(2) + 2 reduced ferredoxin + succinyl-CoA ⇌ CoA + 2 oxidized ferredoxin + 2-oxoglutarate | intracellular | 1.2.7.3 | MetaCyc_GH3V_911_MONOMER | -
MNXR20389_i | glycine + a [glycine-cleavage complex H protein] N6-lipoyl-L-lysine ⇌ a [glycine-cleavage complex H protein] N6-aminomethyldihydrolipoyl-L-lysine + CO(2) | intracellular | 1.4.4.2 | - | -
(S)-3-methyl-2-oxopentanoate:NAD+ 2-oxidoreductase (CoA-methylbutanoylating) | CoA + (S)-3-methyl-2-oxovalerate + NAD(+) ⇌ NADH(2-) + CO(2) + 2-methylbutanoyl-CoA | intracellular | 1.2.1.-, 1.2.1.25 | MetaCyc_GH3V_873_MONOMER | -
MNXR36760_i | an oxidized electron-transfer flavoprotein + 2-methylbutanoyl-CoA ⇌ a reduced electron-transfer flavoprotein + 2-methylbut-2-enoyl-CoA | intracellular | 1.3.8.5 | - | -
MNXR20180_i | crotonoyl-CoA(4-) + a reduced electron-transfer flavoprotein ⇌ an oxidized electron-transfer flavoprotein + butanoyl-CoA | intracellular | 1.3.8.1 | - | -
MNXR9877_i | 2 H(+) + AMP + NMNH ⇌ NADH(2-) + H2O | intracellular | 3.6.1.18, 3.6.1.22, 3.6.1.9 | MetaCyc_GH3V_1217_MONOMER or MetaCyc_GH3V_2185_MONOMER or MetaCyc_GH3V_2276_MONOMER | -
MNXR61473_i | H(+) + NADH(2-) + a [lipoyl-carrier protein] N6-lipoyl-L-lysine ⇌ a [lipoyl-carrier protein] N6-dihydrolipoyl-L-lysine + NAD(+) | intracellular | 1.8.1.4 | MetaCyc_GH3V_855_MONOMER or MetaCyc_GH3V_1834_MONOMER | -
L-Histidinol:NAD+ oxidoreductase | 3 H(+) + 2 NADH(2-) + L-histidine zwitterion ⇌ L-histidinol(1+) + H2O + 2 NAD(+) | intracellular | 1.1.1.23 | MetaCyc_GH3V_457_MONOMER | -
MNXR62045_i | 5 H(+) + NADH(2-) + L-glutamine residue ⇌ 4 H(+) + an ubiquinol + NAD(+) | intracellular | 1.6.5.3 | MetaCyc_GH3V_569_MONOMER or MetaCyc_GH3V_704_MONOMER or MetaCyc_GH3V_706_MONOMER or MetaCyc_GH3V_711_MONOMER or MetaCyc_GH3V_715_MONOMER or MetaCyc_GH3V_2133_MONOMER or MetaCyc_GH3V_2136_MONOMER or MetaCyc_GH3V_2256_MONOMER or MetaCyc_GH3V_2257_MONOMER or MetaCyc_GH3V_2263_MONOMER or MetaCyc_GH3V_2264_MONOMER or MetaCyc_GH3V_2650_MONOMER | -
MNXR63900_i | L-glutamine residue + sn-glycerol 3-phosphate(2-) ⇌ an ubiquinol + glycerone phosphate | intracellular | 1.1.5.3 | MetaCyc_GH3V_1489_MONOMER or MetaCyc_GH3V_1491_MONOMER | -
MNXR64189_i | succinate(2-) + L-glutamine residue ⇌ an ubiquinol + fumarate(2-) | intracellular | 1.3.5.1 | MetaCyc_GH3V_2885_MONOMER | -
MNXR63912_i | H(+) + NADH(2-) + L-glutamine residue ⇌ an ubiquinol + NAD(+) | intracellular | 1.6.5.3, 1.6.5.9 | MetaCyc_GH3V_706_MONOMER or MetaCyc_GH3V_715_MONOMER or MetaCyc_GH3V_2257_MONOMER | -
MNXR63906_i | 4 H(+) + 2 H2O + 2 L-glutamine residue ⇌ 4 H(+) + 2 an ubiquinol + dioxygen | intracellular | 1.10.3.- | MetaCyc_GH3V_1430_MONOMER or MetaCyc_GH3V_1431_MONOMER | -
MNXR62587_i | 5 H(+) + 2 H2O + 2 L-glutamine residue ⇌ 5 H(+) + 2 an ubiquinol + dioxygen | intracellular | 1.10.3.10, 1.10.3.11 | MetaCyc_GH3V_1430_MONOMER or MetaCyc_GH3V_1431_MONOMER | -
MNXR63948_i | (S)-dihydroorotate + L-glutamine residue ⇌ an ubiquinol + orotate | intracellular | 1.3.5.2, 1.3.99.11 | MetaCyc_GH3V_1699_MONOMER | -
MNXR22215_i | 2 Fe(2+) + 2 dioxygen ⇌ 2 Fe(3+) + 2 superoxide | intracellular | - | - | -
MNXR62621_i | H(+) + Fe(2+) + hydrogen peroxide ⇌ Fe(3+) + H2O + hydroxyl | intracellular | - | - | -
MNXR62372_i | H(+) + 8-oxo-dGTP ⇌ dGTP(3-) + hydroxyl | intracellular | - | - | -
MNXR62371_i | H(+) + 8-oxo-GTP ⇌ GTP + hydroxyl | intracellular | - | - | -
superoxide:superoxide oxidoreductase | 2 H(+) + 2 superoxide ⇌ hydrogen peroxide + dioxygen | intracellular | 1.15.1.1 | MetaCyc_GH3V_2213_MONOMER or MetaCyc_GH3V_2931_MONOMER | -
MNXR26753_i | 2 plastoquinol-9 + dioxygen ⇌ 2 plastoquinone-9 + 2 H2O + 4 hnu | intracellular | 1.10.3.9 | MetaCyc_GH3V_715_MONOMER or MetaCyc_GH3V_2257_MONOMER | -
MNXR22015_i | plastoquinol-9 + 9,9',15-tri-cis-zeta-carotene ⇌ plastoquinone-9 + 15,9'-di-cis-phytofluene | intracellular | 1.3.5.5 | MetaCyc_GH3V_322_MONOMER or MetaCyc_GH3V_2413_MONOMER | -
MNXR22014_i | plastoquinol-9 + 15,9'-di-cis-phytofluene ⇌ plastoquinone-9 + 15-cis-phytoene | intracellular | 1.3.5.5 | MetaCyc_GH3V_322_MONOMER or MetaCyc_GH3V_2413_MONOMER | -
MNXR21412_i | 2 plastoquinol-9 + 9,9',15-tri-cis-zeta-carotene ⇌ 2 plastoquinone-9 + 15-cis-phytoene | intracellular | 1.3.5.5 | MetaCyc_GH3V_322_MONOMER or MetaCyc_GH3V_2413_MONOMER | -
MNXR62927_i | 2 trans,trans,cis-Geranylgeranyl diphosphate ⇌ 2 diphosphate(3-) + 15-cis-phytoene | intracellular | 2.5.1.32 | MetaCyc_GH3V_145_MONOMER or MetaCyc_GH3V_947_MONOMER | -
MNXR63860_i | H(+) + MoO2-molybdopterin cofactor + GTP ⇌ diphosphate(3-) + Mo(VI)-molybdopterin guanine dinucleotide | intracellular | 2.7.7.77 | MetaCyc_GH3V_38_MONOMER | -
Deoxynucleoside triphosphate:DNA deoxynucleotidyltransferase | 2'-deoxyribonucleoside triphosphate + DNA ⇌ diphosphate(3-) + DNA | intracellular | 2.7.7.31, 2.7.7.49, 2.7.7.7 | MetaCyc_GH3V_379_MONOMER or MetaCyc_GH3V_1923_MONOMER or MetaCyc_GH3V_1630_MONOMER or MetaCyc_GH3V_1639_MONOMER or MetaCyc_GH3V_2823_MONOMER | -
MNXR61655_i | H2O + a RNA-DNA hybrid ⇌ DNA + a nucleoside monophosphate | intracellular | 3.1.26.4 | MetaCyc_GH3V_1222_MONOMER or MetaCyc_GH3V_998_MONOMER | -
MNXR62054_i | H2O + a dinucleotide (nucleic acid) ⇌ 2 H(+) + 2 a nucleoside monophosphate | intracellular | 3.6.1.9 | MetaCyc_GH3V_1217_MONOMER or MetaCyc_GH3V_2185_MONOMER or MetaCyc_GH3V_2276_MONOMER | -
MNXR37948_i | DNA ⇌ a nucleoside monophosphate | intracellular | 3.1.11.- | MetaCyc_GH3V_379_MONOMER | -
MNXR37944_i | a tRNA precursor with a 5' extension and a long 3' trailer ⇌ a tRNA precursor with a 5' extension + a nucleoside monophosphate | intracellular | 3.1.13.1 | MetaCyc_GH3V_144_MONOMER | -
MNXR24308_i | a tRNA precursor with a 5' extension ⇌ a single-stranded RNA + an uncharged tRNA | intracellular | 3.1.26.5 | MetaCyc_GH3V_89_MONOMER or MetaCyc_GH3V_533_MONOMER | -
MNXR19665_i | a tRNA precursor with a 5' extension and a short 3' extension ⇌ a single-stranded RNA + a tRNA precursor with a short 3' extension | intracellular | 3.1.26.5 | MetaCyc_GH3V_89_MONOMER or MetaCyc_GH3V_2339_MONOMER or MetaCyc_GH3V_533_MONOMER | -
MNXR38004_i | a nucleoside monophosphate ⇌ mutated tRNA | intracellular | 3.1.13.1 | MetaCyc_GH3V_144_MONOMER | -
MNXR37998_i | a tRNA precursor with a 5' extension and a long 3' trailer ⇌ a tRNA precursor with a 5' extension and a short 3' extension + a nucleoside monophosphate | intracellular | 3.1.13.1 | MetaCyc_GH3V_144_MONOMER | -
MNXR36848_i | a nucleoside monophosphate ⇌ RNase II degradation substrate mRNA | intracellular | 3.1.13.1 | MetaCyc_GH3V_144_MONOMER | -
MNXR36856_i | ATP + DNA ⇌ ADP + a double stranded DNA with 5'-terminal phosphate + phosphate | intracellular | 3.1.21.3 | MetaCyc_GH3V_103_MONOMER | -
MNXR61647_i | H2O + DNA ⇌ a 5'-phospho terminated DNA + a 3'-hydroxy terminated DNA | intracellular | 3.1.21.7 | MetaCyc_GH3V_2495_MONOMER | -
MNXR20777_i | diphosphate(3-) + Cyclic-Phosphate-Terminated-RNAs + AMP ⇌ 3-Prime-Phosphate-Terminated-RNAs + ATP | intracellular | 6.5.1.4 | MetaCyc_GH3V_2618_MONOMER | -
MNXR24304_i | diphosphate(3-) + AMP + MONOMER0-4166 + phosphate ⇌ carbamoyl phosphate(2-) + EG10487-MONOMER + ATP | intracellular | 2.1.3.- | MetaCyc_GH3V_2382_MONOMER | -
geranylgeranyl-diphosphate:geranylgeranyl-diphosphate geranylgeranyltransferase | 2 Geranylgeranyl diphosphate ⇌ 2 diphosphate(3-) + all-trans-phytoene | intracellular | 2.5.1.-, 2.5.1.99 | MetaCyc_GH3V_145_MONOMER or MetaCyc_GH3V_947_MONOMER | -
MNXR61914_i | 2 H2O + 4 ferricytochrome c ⇌ 4 a reduced c-type cytochrome + dioxygen | intracellular | 1.9.3.1 | MetaCyc_GH3V_309_MONOMER or MetaCyc_GH3V_2532_MONOMER or MetaCyc_GH3V_42_MONOMER | -
MNXR63083_i | 3 H(+) + a reduced c-type cytochrome + nitric oxide ⇌ ferricytochrome c + hydroxylamine | intracellular | 1.7.2.- | - | -
MNXR62050_i | H2O + 2 ferricytochrome c + dinitrogen oxide ⇌ 2 H(+) + 2 a reduced c-type cytochrome + 2 nitric oxide | intracellular | 1.7.2.5 | - | -